# Thiamine metabolism - Listeria monocytogenes N53-1 (serotype 1/2a)
KEGG pathway lmob00730
Organism: Listeria monocytogenes N53-1 (serotype 1/2a) (Prokaryotes > Bacteria > Bacilli > Listeria)
The steps and any description are KEGG's general ones. This genome's genes are matched to them by orthology.
Class: Metabolism > Metabolism of cofactors and vitamins

Reactions
  Adenylyl-[sulfur-carrier protein] => Thiocarboxy-[sulfur-carrier protein]. [Enzyme]-S-sulfanylcysteine + Adenylyl-[sulfur-carrier protein] + Reduced acceptor <=> AMP + Thiocarboxy-[sulfur-carrier protein] + [Enzyme]-cysteine + Acceptor (R07461, EC 2.8.1.4). Catalysed by tRNA uracil 4-sulfurtransferase: BN419_1867.
  Thiamin monophosphate => Thiamine. Thiamin monophosphate + H2O <=> Thiamine + Orthophosphate (R02135, EC 3.1.3.100). Catalysed by ribosome biogenesis GTPase / thiamine phosphate phosphatase: BN419_1565, BN419_2187.
  Thiamine => Thiamin diphosphate. ATP + Thiamine <=> AMP + Thiamin diphosphate (R00619, EC 2.7.6.2). Catalysed by thiamine pyrophosphokinase: BN419_2185.
  Thiamin diphosphate => Thiamin monophosphate. Thiamin diphosphate + H2O <=> Thiamin monophosphate + Orthophosphate (R00615, EC 3.6.1.-). Catalysed by ribosome biogenesis GTPase / thiamine phosphate phosphatase: BN419_1565, BN419_2187.
  Thiamin diphosphate => Thiamin triphosphate. Thiamin diphosphate + ADP <=> Thiamin triphosphate + AMP (R11319, EC 2.7.4.3). Catalysed by adenylate kinase: BN419_3104.
  Thiamine => 4-Amino-5-hydroxymethyl-2-methylpyrimidine + 5-(2-Hydroxyethyl)-4-methylthiazole. Thiamine + H2O <=> 4-Amino-5-hydroxymethyl-2-methylpyrimidine + 5-(2-Hydroxyethyl)-4-methylthiazole + H+ (R02133, EC 3.5.99.2). Catalysed by thiaminase (transcriptional activator TenA): BN419_0358.
  4-Amino-5-aminomethyl-2-methylpyrimidine => 4-Amino-5-hydroxymethyl-2-methylpyrimidine. 4-Amino-5-aminomethyl-2-methylpyrimidine + H2O <=> 4-Amino-5-hydroxymethyl-2-methylpyrimidine + Ammonia (R09993, EC 3.5.99.2). Catalysed by thiaminase (transcriptional activator TenA): BN419_0358.
  D-Glyceraldehyde 3-phosphate + Pyruvate => 1-Deoxy-D-xylulose 5-phosphate. Pyruvate + D-Glyceraldehyde 3-phosphate <=> 1-Deoxy-D-xylulose 5-phosphate + CO2 (R05636, EC 2.2.1.7). Catalysed by 1-deoxy-D-xylulose-5-phosphate synthase: BN419_1598.
  [Enzyme]-cysteine + L-Cysteine => [Enzyme]-S-sulfanylcysteine. [Enzyme]-cysteine + L-Cysteine <=> [Enzyme]-S-sulfanylcysteine + L-Alanine (R07460, EC 2.8.1.7). Catalysed by cysteine desulfurase: BN419_1771, BN419_2436, BN419_1868.
